guadinomine B biosynthesis in an organism or community that the file does not name
Subsystem of output_pathwaytools_IAI1 (PaulineGHG/aucomana), a genome-scale metabolic model of an organism or community that the file does not name. It holds 3 reactions and 5 genes.

1. carbamoyl phosphate synthetase small subunit, glutamine amidotransferase (RXN-16909)
   hydrogencarbonate + ATP → carboxyphosphate + ADP  (cytosol)
   Genes: (ECIAI1_0033) or (ECIAI1_0034)

2. carbamoyl phosphate synthetase small subunit, glutamine amidotransferase (RXN-16910)
   carboxyphosphate + ammonium → carbamate + phosphate + 2 H+  (cytosol)
   Genes: (ECIAI1_0033) or (ECIAI1_0034)

3. putative carbamate kinase (RXN-14196)
   carbamate + ATP ⇌ carbamoyl phosphate + ADP  (cytosol)
   Genes: (ECIAI1_0320) or (ECIAI1_2994) or (ECIAI1_0033) or (ECIAI1_0523) or (ECIAI1_0034)

Genes: ECIAI1_0320, ECIAI1_2994, ECIAI1_0033, ECIAI1_0523, ECIAI1_0034